Cardiolipin Biosynthesis CL(18:0/20:5(5Z,8Z,11Z,14Z,17Z)/20:5(5Z,8Z,11Z,14Z,17Z)/20:5(5Z,8Z,11Z,14Z,17Z)) (SMP0290712)

Organism: Mus musculus
Category: Metabolite Pathway / Metabolic

Summary:
Cardiolipin (CL) is an important component of the inner mitochondrial membrane where it constitutes about 20% of the total lipid composition. It is essential for the optimal function of numerous enzymes that are involved in mitochondrial energy metabolism (Wikipedia). Cardiolipin biosynthesis occurs mainly in the mitochondria, but there also exists an alternative synthesis route for CDP-diacylglycerol that takes place in the endoplasmic reticulum. This second route may supplement this pathway. All membrane-localized enzymes are coloured dark green in the image. First, dihydroxyacetone phosphate (or glycerone phosphate) from glycolysis is used by the cytosolic enzyme glycerol-3-phosphate dehydrogenase [NAD(+)] to synthesize sn-glycerol 3-phosphate. Second, the mitochondrial outer membrane enzyme glycerol-3-phosphate acyltransferase esterifies an acyl-group to the sn-1 position of sn-glycerol 3-phosphate to form 1-acyl-sn-glycerol 3-phosphate (lysophosphatidic acid or LPA). Third, the enzyme 1-acyl-sn-glycerol-3-phosphate acyltransferase converts LPA into phosphatidic acid (PA or 1,2-diacyl-sn-glycerol 3-phosphate) by esterifying an acyl-group to the sn-2 position of the glycerol backbone. PA is then transferred to the inner mitochondrial membrane to continue cardiolipin synthesis. Fourth, magnesium-dependent phosphatidate cytidylyltransferase catalyzes the conversion of PA into CDP-diacylglycerol. Fifth, CDP-diacylglycerol--glycerol-3-phosphate 3-phosphatidyltransferase synthesizes phosphatidylglycerophosphate (PGP). Sixth, phosphatidylglycerophosphatase and protein-tyrosine phosphatase dephosphorylates PGP to form phosphatidylglycerol (PG). Last, cardiolipin synthase catalyzes the synthesis of cardiolipin by transferring a phosphatidyl group from a second CDP-diacylglycerol to PG. It requires a divalent metal cation cofactor.

Reactions among these elements:
1. Dihydroxyacetone phosphate + NADH => Glycerol 3-phosphate + NAD; catalyst: Glycerol-3-phosphate dehydrogenase [NAD(+)], cytoplasmic (Gpd1)
2. CDP-DG(18:0/20:5(5Z,8Z,11Z,14Z,17Z)) + Glycerol 3-phosphate => PGP(18:0/20:5(5Z,8Z,11Z,14Z,17Z)) + Cytidine monophosphate; catalyst: CDP-diacylglycerol--glycerol-3-phosphate 3-phosphatidyltransferase, mitochondrial
3. LysoPA(18:0/0:0) + Eicosapentaenoyl-CoA => Coenzyme A + PA(18:0/20:5(5Z,8Z,11Z,14Z,17Z)); catalyst: 1-Acyl-sn-glycerol-3-phosphate acyltransferase epsilon

Proteins:
Glycerol-3-phosphate dehydrogenase [NAD(+)], cytoplasmic (Gpd1, P13707); Glycerol-3-phosphate dehydrogenase [NAD(+)], cytoplasmic (Gpd1, Q5DTS5); 1-Acyl-sn-glycerol-3-phosphate acyltransferase epsilon (Agpat5, Q9D1E8); 1-acyl-sn-glycerol-3-phosphate acyltransferase epsilon (Agpat5, Q8CGN6); Phosphatidate cytidylyltransferase 2 (Cds2, Q99L43); Phosphatidate cytidylyltransferase 2 (Cds2, Q6NSU1); CDP-diacylglycerol--glycerol-3-phosphate 3-phosphatidyltransferase, mitochondrial (Pgs1, Q8BHF7); CDP-diacylglycerol--glycerol-3-phosphate 3-phosphatidyltransferase, mitochondrial (Pgs1, Q8R4R7); Phosphatidylglycerophosphatase and protein-tyrosine phosphatase 1 (Ptpmt1, Q66GT5); Phosphatidylglycerophosphatase and protein-tyrosine phosphatase 1 (Ptpmt1, Q9D622); Glycerol-3-phosphate acyltransferase; Cardiolipin synthase

Genes in the diagram:
Gpam, Crls1

Metabolites:
CDP-DG(18:0/20:5(5Z,8Z,11Z,14Z,17Z)); CDP-DG(20:5(5Z,8Z,11Z,14Z,17Z)/20:5(5Z,8Z,11Z,14Z,17Z)); CL(18:0/20:5(5Z,8Z,11Z,14Z,17Z)/20:5(5Z,8Z,11Z,14Z,17Z)/20:5(5Z,8Z,11Z,14Z,17Z)); Coenzyme A; Cytidine monophosphate; Cytidine triphosphate; Dihydroxyacetone phosphate; Eicosapentaenoyl-CoA; Glycerol 3-phosphate; Heptadecanoyl-CoA; Hydrogen Ion; LysoPA(18:0/0:0); NAD; NADH; PA(18:0/20:5(5Z,8Z,11Z,14Z,17Z)); PG(16:0/16:0); PGP(18:0/20:5(5Z,8Z,11Z,14Z,17Z)); Phosphate; Pyrophosphate; Water

References:
PMID 3027100, PMID 3755721, PMID 3015943, PMID 1721057, PMID 16682971, PMID 16141072